AGORA2 Staphylococcus epidermidis VCU127: Urea cycle
Organism: Staphylococcus epidermidis VCU127
9 reactions and 14 genes.

reaction | equation | compartment | EC | gene rule | PMID
N-acetylglutamate synthase | Acetyl-CoA + L-glutamate → N-acetyl-L-glutamate(2-) + CoA + H+ | cytosol | 2.3.1.1 | 904343.3.1224_19_1.peg or 904343.3.1224_19_1.peg | -
Acetylornithine deacetylase, reversible | N(2)-acetyl-L-ornithine + H2O ⇌ Acetate + Ornithine | cytosol | 3.5.1.14, 3.5.1.16 | 904343.3.1222_8.peg or 904343.3.1685_16.peg | -
Glycine Amidinotransferase, Cytosolic | L-arginine + Glycine ⇌ guanidinoacetic acid + Ornithine | cytosol | 2.1.4.1 | EQW00_RS05455 [WP_001830731.1] or SEVCU127_RS00450 | -
ornithine carbamoyltransferase | Carbamoyl phosphate + Ornithine ⇌ L-citrulline + H+ + phosphate | cytosol | 2.1.3.3 | 904343.3.1948_21.peg or 904343.3.1995_21.peg or 904343.3.756_21.peg | -
L Citrulline N5 carbamoyldihydrolase | L-citrulline + H2O + 2 H+ → CO2 + Ammonium + Ornithine | cytosol | - | EQW00_RS04640 [WP_002457075.1] or SEVCU127_RS00230 or SEVCU127_RS09570 | -
Ornithine Decarboxylase | H+ + Ornithine → CO2 + Putrescine | cytosol | 4.1.1.17 | SEVCU127_RS05770 or lysA [WP_001831198.1] | -
Spermidine Synthase | S-Adenosylmethioninamine + Putrescine → 5-Methylthioadenosine + H+ + Spermidine | cytosol | 2.5.1.16 | - | -
N-acetyl-g-glutamyl-phosphate reductase | 2-acetamido-5-oxopentanoate + NADP+ + phosphate ⇌ N-acetyl-L-gamma-glutamyl phosphate(3-) + H+ + NADPH | cytosol | 1.2.1.38 | 904343.3.1223.peg | -
L-Glutamate 5-Semialdehyde Dehydratase (Spontaneous) | L-Glutamate 5-semialdehyde → 1-Pyrroline-5-carboxylate + H2O + H+ | cytosol | - | - | -

Genes: 904343.3.1224_19_1.peg, 904343.3.1222_8.peg, 904343.3.1685_16.peg, 904343.3.1223.peg, EQW00_RS04640, SEVCU127_RS00230, SEVCU127_RS09570, EQW00_RS05455, SEVCU127_RS00450, 904343.3.1948_21.peg, 904343.3.1995_21.peg, 904343.3.756_21.peg, SEVCU127_RS05770, lysA